Ascorbate and aldarate metabolism in Kitasatospora setae (strain ATCC 33774 / DSM 43861 / JCM 3304 / KCC A-0304 / NBRC 14216 / KM-6054)
Subsystem of Path2Models BMID000000141454, a genome-scale metabolic model of Kitasatospora setae (strain ATCC 33774 / DSM 43861 / JCM 3304 / KCC A-0304 / NBRC 14216 / KM-6054). It holds 5 reactions and 6 genes.
The model assigns no subsystems; reactions are grouped by the KEGG pathway of their KEGG reaction, so a group may be only a fragment of its pathway. Arrows are two-way because the pipeline did not curate directions.

1. L-ribulose-5-phosphate 4-epimerase (MNXR4588_i), EC 5.1.3.4
   D-xylulose 5-phosphate(2-) ⇌ L-ribulose 5-phosphate(2-)  (intracellular)
   Genes: KSE_74160 or MetaCyc_GJFD_7418_MONOMER

2. UDP-glucose:NAD+ 6-oxidoreductase (MNXR24865_i), EC 1.1.1.22
   H2O + UDP-D-glucose(2-) + 2 NAD(+) ⇌ 3 H(+) + 2 NADH(2-) + UDP-alpha-D-glucuronate(3-)  (intracellular)
   Genes: KSE_29580 or MetaCyc_GJFD_1254_MONOMER or MetaCyc_GJFD_2957_MONOMER or MetaCyc_GJFD_4664_MONOMER

3. 5-Dehydro-4-deoxy-D-glucarate tartronate-semialdehyde-lyase (MNXR2674_i), EC 4.1.2.20
   pyruvate + 2-hydroxy-3-oxopropanoate ⇌ 5-dehydro-4-deoxy-D-glucarate(2-)  (intracellular)

4. D-Glucarate hydro-lyase (MNXR2675_i), EC 4.2.1.40
   H2O + 5-dehydro-4-deoxy-D-glucarate(2-) ⇌ D-glucarate  (intracellular)

5. galactarate hydro-lyase (5-dehydro-4-deoxy-D-glucarate-forming) (MNXR2498_i), EC 4.2.1.42
   H2O + 5-dehydro-4-deoxy-D-glucarate(2-) ⇌ D-galactarate  (intracellular)

Genes: KSE_74160, MetaCyc_GJFD_7418_MONOMER, KSE_29580, MetaCyc_GJFD_1254_MONOMER, MetaCyc_GJFD_2957_MONOMER, MetaCyc_GJFD_4664_MONOMER